One subsystem of AGORA2 Ureaplasma urealyticum serovar 10 str ATCC 33699, a genome-scale metabolic model of Ureaplasma urealyticum serovar 10 str ATCC 33699, version 2.01: 83 reactions and 16 genes.

- 14-methyl-hexa-decanoyl-ACP + CoA ⇌ acyl carrier protein + fa12coa,Anteiso-C17:0 CoA Anteisoheptadecanoyl-CoA in the cytosol. 14-methyl-hexa-decanoyl-ACP[acyl-carrier-protein] transferase (EC 2.3.1.180), no gene assigned.
- 2-methylbutanoyl-CoA(4-) + acyl carrier protein ⇌ 2-methylbutanoyl-ACP,2-methylbutyryl-ACP + CoA in the cytosol. 2-methylbutanoyl-CoA[acyl-carrier-protein] transferase (EC 2.3.1.180), no gene assigned.
- 15-methyl-hexa-decanoyl-ACP + CoA ⇌ acyl carrier protein + fa11coa, Iso-C17:0 CoA Isoheptadecanoyl-CoA in the cytosol. 15-methyl-hexa-decanoyl-ACP[acyl-carrier-protein] transferase (EC 2.3.1.180), no gene assigned.
- acyl carrier protein + Isovaleryl-CoA ⇌ 3-methylbutanoyl-ACP,isovaleryl-ACP + CoA in the cytosol. 3-methylbutanoyl-CoA[acyl-carrier-protein] transferase (EC 2.3.1.180), no gene assigned.
- 1-isoheptadecanoyl-sn-glycerol 3-phosphate (15-methyl-hexadecanoyl, iso-C17) + fa11coa, Iso-C17:0 CoA Isoheptadecanoyl-CoA → CoA + 1,2-diisoheptadecanoyl-sn-glycerol 3-phosphate (15-methyl-hexadecanoyl, iso-C17) in the cytosol. isoheptadecanoyl-1-acylglycerol-3-phosphate O-acyltransferase (EC 2.3.1.51), encoded by UUR10_RS01720 or WP_004025659.1.
- CTP + H+ + 1,2-diisoheptadecanoyl-sn-glycerol 3-phosphate (15-methyl-hexadecanoyl, iso-C17) → CDP-1,2-diisoheptadecanoylglycerol (15-methyl-hexadecanoyl, iso-C17) + Diphosphate in the cytosol. isoheptadecanoyl-phosphatidate cytidylyltransferase (EC 2.7.7.41), encoded by WP_004026051.1 or UUR10_RS02900.
- CDP-1,2-diisoheptadecanoylglycerol (15-methyl-hexadecanoyl, iso-C17) + Glycerol 3-phosphate → CMP + H+ + Phosphatidylglycerophosphate (15-methyl-hexadecanoyl, iso-C17) in the cytosol. isoheptadecanoyl-CDPdiacylglycerolsn-glycerol-3-phosphate 3-phosphatidyltransferase (EC 2.7.8.5), encoded by WP_004025573.1 or UUR10_RS01830.
- H2O + Phosphatidylglycerophosphate (15-methyl-hexadecanoyl, iso-C17) → Phosphatidylglycerol (15-methyl-hexadecanoyl, iso-C17) + phosphate in the cytosol. isoheptadecanoyl-Phosphatidylglycerophosphate phosphohydrolase (EC 3.1.3.27), no gene assigned.
- 2 Phosphatidylglycerol (15-methyl-hexadecanoyl, iso-C17) ⇌ cardiolipin (15-methyl-hexadecanoyl, iso-C17) + Glycerol in the cytosol. isoheptadecanoyl-cardiolipin synthase (EC 2.7.8.-), encoded by UUR10_RS03370.
- 2 Phosphatidylglycerol (ditetradecanoyl, n-C14:0) ⇌ cardiolipin (tetratetradecanoyl, n-C14:0) + Glycerol in the cytosol. myristoyl-cardiolipin synthase (EC 2.7.8.-), encoded by UUR10_RS03370.
- 2 Phosphatidylglycerol (dihexadecanoyl, n-C16:0) ⇌ cardiolipin (tetrahexadecanoyl, n-C16:0) + Glycerol in the cytosol. palmitoyl-cardiolipin synthase (EC 2.7.8.-), encoded by UUR10_RS03370.
- 2 Phosphatidylglycerol (dioctadecanoyl, n-C18:0) ⇌ cardiolipin (tetraoctadecanoyl, n-C18:0) + Glycerol in the cytosol. stearoyl-cardiolipin synthase (EC 2.7.8.-), encoded by UUR10_RS03370.
- 2 Phosphatidylglycerol (12-methyl-tetradecanoyl, anteiso-C15) ⇌ cardiolipin (12-methyl-tetradecanoyl, anteiso-C15) + Glycerol in the cytosol. anteisopentadecanoyl-cardiolipin synthase (EC 2.7.8.-), encoded by UUR10_RS03370.
- 2 Phosphatidylglycerol (14-methyl-hexadecanoyl, anteiso-C17) ⇌ cardiolipin (14-methyl-hexadecanoyl, anteiso-C17) + Glycerol in the cytosol. anteisoheptadecanoyl-cardiolipin synthase (EC 2.7.8.-), encoded by UUR10_RS03370.
- 2 Phosphatidylglycerol (12-methyltridecanoyl, iso-C14) ⇌ cardiolipin (12-methyl-tridecanoyl, iso-C14) + Glycerol in the cytosol. isotetradecanoyl-cardiolipin synthase (EC 2.7.8.-), encoded by UUR10_RS03370.
- 2 Phosphatidylglycerol (13-methyltetradecanoyl, iso-C15) ⇌ cardiolipin (13-methyl-tetradecanoyl, iso-C15) + Glycerol in the cytosol. isopentadecanoyl-cardiolipin synthase (EC 2.7.8.-), encoded by UUR10_RS03370.
- 2 Phosphatidylglycerol (14-methylpentadecanoyl, iso-C16) ⇌ cardiolipin (14-methyl-pentadecanoyl, iso-C16) + Glycerol in the cytosol. isohexadecanoyl-cardiolipin synthase (EC 2.7.8.-), encoded by UUR10_RS03370.
- CDP-1,2-diisoheptadecanoylglycerol (15-methyl-hexadecanoyl, iso-C17) + L-serine → CMP + H+ + Phosphatidylserine (15-methyl-hexadecanoyl, iso-C17) in the cytosol. isoheptadecanoyl-CDPdiacylglycerol-serine O-phosphatidyltransferase (EC 2.7.8.8), no gene assigned.
- H+ + Phosphatidylserine (15-methyl-hexadecanoyl, iso-C17) → CO2 + Phosphatidylethanolamine (15-methyl-hexadecanoyl, iso-C17) in the cytosol. isoheptadecanoyl-phosphatidylserine decarboxylase (EC 4.1.1.65), no gene assigned.
- Glycerol 3-phosphate + fa11coa, Iso-C17:0 CoA Isoheptadecanoyl-CoA → 1-isoheptadecanoyl-sn-glycerol 3-phosphate (15-methyl-hexadecanoyl, iso-C17) + CoA in the cytosol. isoheptadecanoyl-glycerol-3-phosphate O-acyltransferase (EC 2.3.1.15), encoded by WP_004026031.1 or (UUR10_RS02195 and UUR10_RS00960).
- 1-anteisoheptadecanoyl-sn-glycerol 3-phosphate (14-methyl-hexadecanoyl, anteiso-C17) + fa12coa,Anteiso-C17:0 CoA Anteisoheptadecanoyl-CoA → CoA + 1,2-dianteisoheptadecanoyl-sn-glycerol 3-phosphate (14-methyl-hexadecanoyl, anteiso-C17) in the cytosol. anteisoheptadecanoyl-1-acylglycerol-3-phosphate O-acyltransferase (EC 2.3.1.51), encoded by WP_004025659.1 or UUR10_RS01720.
- CTP + H+ + 1,2-dianteisoheptadecanoyl-sn-glycerol 3-phosphate (14-methyl-hexadecanoyl, anteiso-C17) → CDP-1,2-dianteisoheptadecanoylglycerol (14-methyl-hexadecanoyl, anteiso-C17) + Diphosphate in the cytosol. anteisoheptadecanoyl-phosphatidate cytidylyltransferase (EC 2.7.7.41), encoded by UUR10_RS02900 or WP_004026051.1.
- CDP-1,2-dianteisoheptadecanoylglycerol (14-methyl-hexadecanoyl, anteiso-C17) + Glycerol 3-phosphate → CMP + H+ + Phosphatidylglycerophosphate (14-methyl-hexadecanoyl, anteiso-C17) in the cytosol. anteisoheptadecanoyl-CDPdiacylglycerolsn-glycerol-3-phosphate 3-phosphatidyltransferase (EC 2.7.8.5), encoded by UUR10_RS01830 or WP_004025573.1.
- H2O + Phosphatidylglycerophosphate (14-methyl-hexadecanoyl, anteiso-C17) → Phosphatidylglycerol (14-methyl-hexadecanoyl, anteiso-C17) + phosphate in the cytosol. anteisoheptadecanoyl-Phosphatidylglycerophosphate phosphohydrolase (EC 3.1.3.27), no gene assigned.
- CDP-1,2-dianteisoheptadecanoylglycerol (14-methyl-hexadecanoyl, anteiso-C17) + L-serine → CMP + H+ + Phosphatidylserine (14-methyl-hexadecanoyl, anteiso-C17) in the cytosol. anteisoheptadecanoyl-CDPdiacylglycerol-serine O-phosphatidyltransferase (EC 2.7.8.8), no gene assigned.
- H+ + Phosphatidylserine (14-methyl-hexadecanoyl, anteiso-C17) → CO2 + Phosphatidylethanolamine (14-methyl-hexadecanoyl, anteiso-C17) in the cytosol. anteisoheptadecanoyl-phosphatidylserine decarboxylase (EC 4.1.1.65), no gene assigned.
- fa12coa,Anteiso-C17:0 CoA Anteisoheptadecanoyl-CoA + Glycerol 3-phosphate → 1-anteisoheptadecanoyl-sn-glycerol 3-phosphate (14-methyl-hexadecanoyl, anteiso-C17) + CoA in the cytosol. anteisoheptadecanoyl-glycerol-3-phosphate O-acyltransferase (EC 2.3.1.15), encoded by WP_004026031.1 or (UUR10_RS02195 and UUR10_RS00960).
- CTP + D-Fructose 6-phosphate ⇌ CDP + D-Fructose 1,6-bisphosphate + H+ in the cytosol. CTP:D-fructose-6-phosphate 1-phosphotransferase, encoded by UUR10_RS00475.
- D-Galactosyldiacylglycerol + 2 H2O ⇌ Galactosylglycerol + 2 R total + 2 H+ in the cytosol. 1,2-Diacyl-3-beta-D-galactosyl-sn-glycerol acylhydrolase, encoded by UUR10_RS00105 or WP_012560239.1.
- (2-Aminoethyl)phosphonate + CTP + H+ → CMP-2-aminoethylphosphonate + Diphosphate in the cytosol. Ethanolamine-Phosphate Cytidylyltransferase (EC 2.7.7.14), encoded by WP_012560213.1 or UUR10_RS02555.
- Dodecanoyl-ACP (n-C12:0ACP) + Glycerol 3-phosphate → 1-acyl-sn-glycerol 3-phosphate(2-) + acyl carrier protein in the cytosol. glycerol-3-phosphate acyltransferase (C12:0) (EC 2.3.1.15), encoded by WP_004026031.1 or (UUR10_RS02195 and UUR10_RS00960).
- 1-acyl-sn-glycerol 3-phosphate(2-) + Dodecanoyl-ACP (n-C12:0ACP) → acyl carrier protein + 1,2-didodecanoyl-sn-glycerol 3-phosphate in the cytosol. 1-tetradecanoyl-sn-glycerol 3-phosphate O-acyltransferase (n-C12:0) (EC 2.3.1.51), encoded by UUR10_RS01720 or WP_004025659.1.
- CTP + H+ + 1,2-didodecanoyl-sn-glycerol 3-phosphate → CDP-1,2-didodecanoylglycerol + Diphosphate in the cytosol. CDP-diacylglycerol synthetase (n-C12:0) (EC 2.7.7.41), encoded by UUR10_RS02900 or WP_004026051.1.
- CDP-1,2-didodecanoylglycerol + Glycerol 3-phosphate → CMP + H+ + Phosphatidylglycerophosphate (didodecanoyl, n-C12:0) in the cytosol. Phosphatidylglycerol synthase (n-C12:0) (EC 2.7.8.5), encoded by UUR10_RS01830 or WP_004025573.1.
- Glycerol 3-phosphate + Myristoyl-ACP (n-C14:0ACP) → 1-tetradecanoyl-sn-glycerol 3-phosphate + acyl carrier protein in the cytosol. glycerol-3-phosphate acyltransferase (C14:0) (EC 2.3.1.15), encoded by WP_004026031.1 or (UUR10_RS02195 and UUR10_RS00960).
- 1-tetradecanoyl-sn-glycerol 3-phosphate + Tetradecanoyl-CoA (n-C14:0CoA) → CoA + 1,2-ditetradecanoyl-sn-glycerol 3-phosphate in the cytosol. myristoyl-1-acylglycerol-3-phosphate O-acyltransferase (EC 2.3.1.51), encoded by WP_004025659.1 or UUR10_RS01720.
- CTP + H+ + 1,2-ditetradecanoyl-sn-glycerol 3-phosphate → CDP-1,2-ditetradecanoylglycerol + Diphosphate in the cytosol. CDP-diacylglycerol synthetase (n-C14:0) (EC 2.7.7.41), encoded by WP_004026051.1 or UUR10_RS02900.
- CDP-1,2-ditetradecanoylglycerol + Glycerol 3-phosphate → CMP + H+ + Phosphatidylglycerophosphate (ditetradecanoyl, n-C14:0) in the cytosol. Phosphatidylglycerol synthase (n-C14:0) (EC 2.7.8.5), encoded by UUR10_RS01830 or WP_004025573.1.
- 1-tetradecanoyl-sn-glycerol 3-phosphate + Myristoyl-ACP (n-C14:0ACP) → acyl carrier protein + 1,2-ditetradecanoyl-sn-glycerol 3-phosphate in the cytosol. 1-tetradecanoyl-sn-glycerol 3-phosphate O-acyltransferase (n-C14:0) (EC 2.3.1.51), encoded by WP_004025659.1 or UUR10_RS01720.
- Glycerol 3-phosphate + cis-tetradec-7-enoyl-[acyl-carrier protein] (n-C14:1) → 1-tetradec-7-enoyl-sn-glycerol 3-phosphate + acyl carrier protein in the cytosol. glycerol-3-phosphate acyltransferase (C14:1) (EC 2.3.1.15), encoded by WP_004026031.1 or (UUR10_RS02195 and UUR10_RS00960).
- 1-tetradec-7-enoyl-sn-glycerol 3-phosphate + cis-tetradec-7-enoyl-[acyl-carrier protein] (n-C14:1) → acyl carrier protein + 1,2-ditetradec-7-enoyl-sn-glycerol 3-phosphate in the cytosol. 1-tetradec-7-enoyl-sn-glycerol 3-phosphate O-acyltransferase (n-C14:1) (EC 2.3.1.51), encoded by WP_004025659.1 or UUR10_RS01720.
- CTP + H+ + 1,2-ditetradec-7-enoyl-sn-glycerol 3-phosphate → CDP-1,2-ditetradec-7-enoylglycerol + Diphosphate in the cytosol. CDP-diacylglycerol synthetase (n-C14:1) (EC 2.7.7.41), encoded by WP_004026051.1 or UUR10_RS02900.
- CDP-1,2-ditetradec-7-enoylglycerol + Glycerol 3-phosphate → CMP + H+ + Phosphatidylglycerophosphate (ditetradec-7-enoyl, n-C14:1) in the cytosol. Phosphatidylglycerol synthase (n-C14:1) (EC 2.7.8.5), encoded by UUR10_RS01830 or WP_004025573.1.
- Glycerol 3-phosphate + Palmitoyl-ACP (n-C16:0ACP) → 1-hexadecanoyl-sn-glycerol 3-phosphate + acyl carrier protein in the cytosol. glycerol-3-phosphate acyltransferase (C16:0) (EC 2.3.1.15), encoded by WP_004026031.1 or (UUR10_RS00960 and UUR10_RS02195).
- 1-hexadecanoyl-sn-glycerol 3-phosphate + Palmitoyl-CoA (n-C16:0CoA) → CoA + 1,2-dihexadecanoyl-sn-glycerol 3-phosphate in the cytosol. palmitoyl-1-acylglycerol-3-phosphate O-acyltransferase (EC 2.3.1.51), encoded by WP_004025659.1 or UUR10_RS01720.
- CTP + H+ + 1,2-dihexadecanoyl-sn-glycerol 3-phosphate → CDP-1,2-dihexadecanoylglycerol + Diphosphate in the cytosol. CDP-diacylglycerol synthetase (n-C16:0) (EC 2.7.7.41), encoded by UUR10_RS02900 or WP_004026051.1.
- CDP-1,2-dihexadecanoylglycerol + Glycerol 3-phosphate → CMP + H+ + Phosphatidylglycerophosphate (dihexadecanoyl, n-C16:0) in the cytosol. Phosphatidylglycerol synthase (n-C16:0) (EC 2.7.8.5), encoded by WP_004025573.1 or UUR10_RS01830.
- 1-hexadecanoyl-sn-glycerol 3-phosphate + Palmitoyl-ACP (n-C16:0ACP) → acyl carrier protein + 1,2-dihexadecanoyl-sn-glycerol 3-phosphate in the cytosol. 1-hexadecanoyl-sn-glycerol 3-phosphate O-acyltransferase (n-C16:0) (EC 2.3.1.51), encoded by UUR10_RS01720 or WP_004025659.1.
- Glycerol 3-phosphate + cis-hexadec-9-enoyl-[acyl-carrier protein] (n-C16:1) → 1-hexadec-9-enoyl-sn-glycerol 3-phosphate + acyl carrier protein in the cytosol. glycerol-3-phosphate acyltransferase (C16:1) (EC 2.3.1.15), encoded by WP_004026031.1 or (UUR10_RS00960 and UUR10_RS02195).
- 1-hexadec-9-enoyl-sn-glycerol 3-phosphate + cis-hexadec-9-enoyl-[acyl-carrier protein] (n-C16:1) → acyl carrier protein + 1,2-dihexadec-9-enoyl-sn-glycerol 3-phosphate in the cytosol. 1-hexadec-7-enoyl-sn-glycerol 3-phosphate O-acyltransferase (n-C16:1) (EC 2.3.1.51), encoded by WP_004025659.1 or UUR10_RS01720.
- CTP + H+ + 1,2-dihexadec-9-enoyl-sn-glycerol 3-phosphate → CDP-1,2-dihexadec-9-enoylglycerol + Diphosphate in the cytosol. CDP-diacylglycerol synthetase (n-C16:1) (EC 2.7.7.41), encoded by UUR10_RS02900 or WP_004026051.1.
- CDP-1,2-dihexadec-9-enoylglycerol + Glycerol 3-phosphate → CMP + H+ + Phosphatidylglycerophosphate (dihexadec-9-enoyl, n-C16:1) in the cytosol. Phosphatidylglycerol synthase (n-C16:1) (EC 2.7.8.5), encoded by UUR10_RS01830 or WP_004025573.1.
- Glycerol 3-phosphate + Octadecanoyl-ACP (n-C18:0ACP) → 1-octadecanoyl-sn-glycerol 3-phosphate + acyl carrier protein in the cytosol. glycerol-3-phosphate acyltransferase (C18:0) (EC 2.3.1.15), encoded by WP_004026031.1 or (UUR10_RS02195 and UUR10_RS00960).
- 1-octadecanoyl-sn-glycerol 3-phosphate + Stearoyl-CoA (n-C18:0CoA) → CoA + 1,2-dioctadecanoyl-sn-glycerol 3-phosphate in the cytosol. stearoyl-1-acylglycerol-3-phosphate O-acyltransferase (EC 2.3.1.51), encoded by WP_004025659.1 or UUR10_RS01720.
- CTP + H+ + 1,2-dioctadecanoyl-sn-glycerol 3-phosphate → CDP-1,2-dioctadecanoylglycerol + Diphosphate in the cytosol. CDP-diacylglycerol synthetase (n-C18:0) (EC 2.7.7.41), encoded by WP_004026051.1 or UUR10_RS02900.
- CDP-1,2-dioctadecanoylglycerol + Glycerol 3-phosphate → CMP + H+ + Phosphatidylglycerophosphate (dioctadecanoyl, n-C18:0) in the cytosol. Phosphatidylglycerol synthase (n-C18:0) (EC 2.7.8.5), encoded by WP_004025573.1 or UUR10_RS01830.
- H2O + Phosphatidylglycerophosphate (dioctadecanoyl, n-C18:0) → Phosphatidylglycerol (dioctadecanoyl, n-C18:0) + phosphate in the cytosol. phosphatidylglycerol phosphate phosphatase (n-C18:0) (EC 3.1.3.27), no gene assigned.
- CDP-1,2-dioctadecanoylglycerol + L-serine → CMP + H+ + phosphatidylserine (dioctadecanoyl, n-C18:0) in the cytosol. Phosphatidylserine syntase (n-C18:0) (EC 2.7.8.8), no gene assigned.
- H+ + phosphatidylserine (dioctadecanoyl, n-C18:0) → CO2 + phosphatidylethanolamine (dioctadecanoyl, n-C18:0) in the cytosol. Phosphatidylserine decarboxylase (n-C18:0) (EC 4.1.1.65), no gene assigned.
- 1-octadecanoyl-sn-glycerol 3-phosphate + Octadecanoyl-ACP (n-C18:0ACP) → acyl carrier protein + 1,2-dioctadecanoyl-sn-glycerol 3-phosphate in the cytosol. 1-octadecanoyl-sn-glycerol 3-phosphate O-acyltransferase (n-C18:0) (EC 2.3.1.51), encoded by WP_004025659.1 or UUR10_RS01720.
- Glycerol 3-phosphate + cis-octadec-11-enoyl-[acyl-carrier protein] (n-C18:1) → 1-octadec-11-enoyl-sn-glycerol 3-phosphate + acyl carrier protein in the cytosol. glycerol-3-phosphate acyltransferase (C18:1) (EC 2.3.1.15), encoded by WP_004026031.1 or (UUR10_RS02195 and UUR10_RS00960).
- 1-octadec-11-enoyl-sn-glycerol 3-phosphate + cis-octadec-11-enoyl-[acyl-carrier protein] (n-C18:1) → acyl carrier protein + 1,2-dioctadec-11-enoyl-sn-glycerol 3-phosphate in the cytosol. 1-octadec-7-enoyl-sn-glycerol 3-phosphate O-acyltransferase (n-C18:1) (EC 2.3.1.51), encoded by UUR10_RS01720 or WP_004025659.1.
- CTP + H+ + 1,2-dioctadec-11-enoyl-sn-glycerol 3-phosphate → CDP-1,2-dioctadec-11-enoylglycerol + Diphosphate in the cytosol. CDP-diacylglycerol synthetase (n-C18:1) (EC 2.7.7.41), encoded by WP_004026051.1 or UUR10_RS02900.
- CDP-1,2-dioctadec-11-enoylglycerol + Glycerol 3-phosphate → CMP + H+ + Phosphatidylglycerophosphate (dioctadec-11-enoyl, n-C18:1) in the cytosol. Phosphatidylglycerol synthase (n-C18:1) (EC 2.7.8.5), encoded by WP_004025573.1 or UUR10_RS01830.
- fa4coa,Anteiso-C15:0 CoA Anteisopentadecanoyl-CoA + Glycerol 3-phosphate + H+ → 1-anteisopentadecanoyl-sn-glycerol 3-phosphate (12-methyl-tetradecanoyl, anteiso-C15) + CoA in the cytosol. anteisopentadecanoyl-glycerol-3-phosphate O-acyltransferase (EC 2.3.1.15), encoded by WP_004026031.1 or (UUR10_RS02195 and UUR10_RS00960).
- 1-anteisopentadecanoyl-sn-glycerol 3-phosphate (12-methyl-tetradecanoyl, anteiso-C15) + fa4coa,Anteiso-C15:0 CoA Anteisopentadecanoyl-CoA → CoA + H+ + 1,2-dianteisopentadecanoyl-sn-glycerol 3-phosphate (12-methyl-tetradecanoyl, anteiso-C15) in the cytosol. anteisopentadecanoyl-1-acylglycerol-3-phosphate O-acyltransferase (EC 2.3.1.51), encoded by WP_004025659.1 or UUR10_RS01720.
- CTP + H+ + 1,2-dianteisopentadecanoyl-sn-glycerol 3-phosphate (12-methyl-tetradecanoyl, anteiso-C15) → CDP-1,2-dianteisopentadecanoylglycerol (12-methyl-tetradecanoyl, anteiso-C15) + Diphosphate in the cytosol. anteisopentadecanoyl-phosphatidate cytidylyltransferase (EC 2.7.7.41), encoded by WP_004026051.1 or UUR10_RS02900.
- CDP-1,2-dianteisopentadecanoylglycerol (12-methyl-tetradecanoyl, anteiso-C15) + Glycerol 3-phosphate → CMP + H+ + Phosphatidylglycerophosphate (12-methyl-tetradecanoyl, anteiso-C15) in the cytosol. anteisopentadecanoyl-CDPdiacylglycerolsn-glycerol-3-phosphate 3-phosphatidyltransferase (EC 2.7.8.5), encoded by UUR10_RS01830 or WP_004025573.1.
- Glycerol 3-phosphate + H+ + fa1coa,Iso-C14:0 CoA Isotetradecanoyl-CoA → 1-isotetradecanoyl-sn-glycerol 3-phosphate (12-methyl-tridecanoyl, iso-C14) + CoA in the cytosol. isotetradecanoyl-glycerol-3-phosphate O-acyltransferase (EC 2.3.1.15), encoded by WP_004026031.1 or (UUR10_RS02195 and UUR10_RS00960).
- 1-isotetradecanoyl-sn-glycerol 3-phosphate (12-methyl-tridecanoyl, iso-C14) + fa1coa,Iso-C14:0 CoA Isotetradecanoyl-CoA → CoA + H+ + 1,2-diisotetradecanoyl-sn-glycerol 3-phosphate (12-methyl-tridecanoyl, iso-C14) in the cytosol. isotetradecanoyl-1-acylglycerol-3-phosphate O-acyltransferase (EC 2.3.1.51), encoded by WP_004025659.1 or UUR10_RS01720.
- CTP + H+ + 1,2-diisotetradecanoyl-sn-glycerol 3-phosphate (12-methyl-tridecanoyl, iso-C14) → CDP-1,2-diisotetradecanoylglycerol (12-methyl-tridecanoyl, iso-C14) + Diphosphate in the cytosol. isotetradecanoyl-phosphatidate cytidylyltransferase (EC 2.7.7.41), encoded by UUR10_RS02900 or WP_004026051.1.
- CDP-1,2-diisotetradecanoylglycerol (12-methyl-tridecanoyl, iso-C14) + Glycerol 3-phosphate → CMP + H+ + Phosphatidylglycerophosphate (12-methyltridecanoyl, iso-C14) in the cytosol. isotetradecanoyl-CDPdiacylglycerolsn-glycerol-3-phosphate 3-phosphatidyltransferase (EC 2.7.8.5), encoded by WP_004025573.1 or UUR10_RS01830.
- Glycerol 3-phosphate + H+ + fa3coa,Iso-C15:0 CoA Isopentadecanoyl-CoA → 1-isopentadecanoyl-sn-glycerol 3-phosphate (13-methyl-tetradecanoyl, iso-C15) + CoA in the cytosol. isopentadecanoyl-glycerol-3-phosphate O-acyltransferase (EC 2.3.1.15), encoded by WP_004026031.1 or (UUR10_RS00960 and UUR10_RS02195).
- 1-isopentadecanoyl-sn-glycerol 3-phosphate (13-methyl-tetradecanoyl, iso-C15) + fa3coa,Iso-C15:0 CoA Isopentadecanoyl-CoA → CoA + H+ + 1,2-diisopentadecanoyl-sn-glycerol 3-phosphate (13-methyl-tetradecanoyl, iso-C15) in the cytosol. isopentadecanoyl-1-acylglycerol-3-phosphate O-acyltransferase (EC 2.3.1.51), encoded by WP_004025659.1 or UUR10_RS01720.
- CTP + H+ + 1,2-diisopentadecanoyl-sn-glycerol 3-phosphate (13-methyl-tetradecanoyl, iso-C15) → CDP-1,2-diisopentadecanoylglycerol (13-methyl-tetradecanoyl, iso-C15) + Diphosphate in the cytosol. isopentadecanoyl-phosphatidate cytidylyltransferase (EC 2.7.7.41), encoded by UUR10_RS02900 or WP_004026051.1.
- CDP-1,2-diisopentadecanoylglycerol (13-methyl-tetradecanoyl, iso-C15) + Glycerol 3-phosphate → CMP + H+ + Phosphatidylglycerophosphate (13-methyltetradecanoyl, iso-C15) in the cytosol. isopentadecanoyl-CDPdiacylglycerolsn-glycerol-3-phosphate 3-phosphatidyltransferase (EC 2.7.8.5), encoded by WP_004025573.1 or UUR10_RS01830.
- Glycerol 3-phosphate + H+ + fa6coa,Iso-C16:0 CoA Isohexadecanoyl-CoA → 1-isohexadecanoyl-sn-glycerol 3-phosphate (14-methyl-pentadecanoyl, iso-C16) + CoA in the cytosol. isohexadecanoyl-glycerol-3-phosphate O-acyltransferase (EC 2.3.1.15), encoded by WP_004026031.1 or (UUR10_RS00960 and UUR10_RS02195).
- 1-isohexadecanoyl-sn-glycerol 3-phosphate (14-methyl-pentadecanoyl, iso-C16) + fa6coa,Iso-C16:0 CoA Isohexadecanoyl-CoA → CoA + H+ + 1,2-diisohexadecanoyl-sn-glycerol 3-phosphate (14-methyl-pentadecanoyl, iso-C16) in the cytosol. isohexadecanoyl-1-acylglycerol-3-phosphate O-acyltransferase (EC 2.3.1.51), encoded by WP_004025659.1 or UUR10_RS01720.
- CTP + H+ + 1,2-diisohexadecanoyl-sn-glycerol 3-phosphate (14-methyl-pentadecanoyl, iso-C16) → CDP-1,2-diisohexadecanoylglycerol (14-methyl-pentadecanoyl, iso-C16) + Diphosphate in the cytosol. isohexadecanoyl-phosphatidate cytidylyltransferase (EC 2.7.7.41), encoded by UUR10_RS02900 or WP_004026051.1.
- CDP-1,2-diisohexadecanoylglycerol (14-methyl-pentadecanoyl, iso-C16) + Glycerol 3-phosphate → CMP + H+ + Phosphatidylglycerophosphate (14-methylpentadecanoyl, iso-C16) in the cytosol. isohexadecanoyl-CDPdiacylglycerolsn-glycerol-3-phosphate 3-phosphatidyltransferase (EC 2.7.8.5), encoded by UUR10_RS01830 or WP_004025573.1.
- Glycerol 3-phosphate + NAD+ ⇌ Dihydroxyacetone phosphate + H+ + NADH in the cytosol. Glycerol-3-Phosphate Dehydrogenase (NAD) (EC 1.1.1.94), encoded by UUR10_RS02080 or UUR10_RS02080.
- Glycerol 3-phosphate + NADP+ → Dihydroxyacetone phosphate + H+ + NADPH in the cytosol. glycerol-3-phosphate dehydrogenase (NADP) (EC 1.1.1.94), encoded by UUR10_RS02080 or UUR10_RS02080.
- CTP + O-phosphonatoethanaminium(1-) + H+ → CDP-ethanolamine(1-) + Diphosphate in the cytosol. Phosphoethanolamine Cytidyltransferase (EC 2.7.7.14), encoded by UUR10_RS02555 or WP_012560213.1.

Subsystem: Glycerophospholipid metabolism